AGORA2 Helicobacter pylori Hp P 15: Nucleotide interconversion
Organism: Helicobacter pylori Hp P 15
52 reactions and 29 genes.
Reactions are grouped by the subsystem they have in other AGORA2 strains.

- 2,3-cyclic UMP(1-) + H2O -> 3-UMP(2-) + H+ in the cytoplasm. 2,3-Cyclic UMP 3-nucleotidohydrolase (EC 3.1.4.16), encoded by AYS72_RS01535.
- 2,3-Cyclic CMP + H2O -> 3-cmp + H+ in the cytoplasm. 2,3-Cyclic CMP 3-nucleotidohydrolase (EC 3.1.4.16), encoded by AYS72_RS01535.
- 2,3-Cyclic AMP + H2O -> 3-AMP(2-) + H+ in the cytoplasm. 2,3-Cyclic AMP 3-nucleotidohydrolase (EC 3.1.4.16), encoded by AYS72_RS01535.
- 2,3-Cyclic GMP + H2O -> 3-GMP + H+ in the cytoplasm. 2,3-Cyclic GMP 3-nucleotidohydrolase (EC 3.1.4.16), encoded by AYS72_RS01535.
- AMP + ATP <-> 2 ADP in the cytoplasm. Adenylate Kinase (EC 2.7.4.3), encoded by 992080.3.935_17.peg.
- AMP + triphosphate(5-) <-> ADP + Diphosphate in the cytoplasm. adenylate kinase (Inorganic triphosphate) (EC 2.7.4.3), encoded by AYS72_RS04500 or WP_000811284.1.
- AMP + GTP <-> ADP + GDP in the cytoplasm. Adentylate Kinase (GTP) (EC 2.7.4.10, 2.7.4.4), encoded by 992080.3.935_17.peg.
- Adenosine + ATP -> ADP + AMP + H+ in the cytoplasm. Adenosine Kinase (EC 2.7.1.20, 2.7.1.74), encoded by WP_000601310.1 or AYS72_RS05550.
- H2O + adenosine 3,5-bismonophosphate(4-) -> AMP + phosphate in the cytoplasm. 3, 5-Bisphosphate Nucleotidase (EC 3.1.3.7, 3.1.3.97), no gene assigned.
- ATP + CMP <-> ADP + CDP in the cytoplasm. Cytidylate Kinase (CMP) (EC 2.7.4.14, 2.7.4.25), no gene assigned.
- AMP + CTP <-> ADP + CDP in the cytoplasm. adenylate kinase (CTP), encoded by 992080.3.935_17.peg.
- ATP + CDP <-> ADP + CTP in the cytoplasm. Nucleoside-Diphosphate Kinase (ATP:CDP) (EC 2.7.4.6), encoded by AYS72_RS02055 or WP_000813757.1.
- CTP + H2O + H+ -> Ammonium + UTP in the cytoplasm. dCTP deaminase (EC 3.5.4.13), encoded by AYS72_RS02270 or WP_000523102.1.
- ATP + Ammonium + UTP -> ADP + CTP + 2 H+ + phosphate in the cytoplasm. CTP Synthase (NH3) (EC 6.3.4.2), encoded by AYS72_RS03390.
- ATP + UDP <-> ADP + UTP in the cytoplasm. Nucleoside-Diphosphate Kinase (ATP:UDP) (EC 2.7.4.6), encoded by 992080.3.431_16.peg.
- AMP + UTP <-> ADP + UDP in the cytoplasm. Uridine triphosphate:AMP phosphotransferase (EC 2.7.4.10), encoded by 992080.3.935_17.peg.
- CDP + Reduced thioredoxin -> dCDP + H2O + Oxidized thioredoxin in the cytoplasm. Ribonucleoside-Diphosphate Reductase (CDP) (EC 1.17.4.1), encoded by AYS72_RS02230 or AYS72_RS04790.
- AMP + dCTP <-> ADP + dCDP in the cytoplasm. adenylate kinase (dCTP), encoded by 992080.3.935_17.peg.
- ATP + dCDP <-> ADP + dCTP in the cytoplasm. Nucleoside-Diphosphate Kinase (ATP:dCDP) (EC 2.7.4.6), encoded by AYS72_RS02055 or WP_000813757.1.
- dCTP + H2O + H+ -> dUTP + Ammonium in the cytoplasm. dCTP deaminase (EC 3.5.4.13), encoded by WP_000523102.1 or AYS72_RS02270.
- AMP + dUTP <-> ADP + dUDP in the cytoplasm. adenylate kinase (dUTP), encoded by 992080.3.935_17.peg.
- ATP + dUDP <-> ADP + dUTP in the cytoplasm. Nucleoside-Diphosphate Kinase (ATP:dUDP) (EC 2.7.4.6), encoded by AYS72_RS02055 or WP_000813757.1.
- ATP + dUMP <-> ADP + dUDP in the cytoplasm. ATP:dUMP Phosphotransferase (EC 3.2.1.18), encoded by gmk or AYS72_RS03260 or WP_000289720.1.
- ATP + dGMP <-> ADP + dGDP in the cytoplasm. Deoxyguanylate Kinase (dGMP:ATP) (EC 2.7.4.12, 2.7.4.13, 2.7.4.8), encoded by gmk or AYS72_RS03260 or AYS72_RS03260 or gmk.
- AMP + dGTP <-> ADP + dGDP in the cytoplasm. adenylate kinase (dGTP), encoded by 992080.3.935_17.peg.
- ATP + dGDP <-> ADP + dGTP in the cytoplasm. Nucleoside-Diphosphate Kinase (ATP:dGDP) (EC 2.7.4.6), encoded by AYS72_RS02055 or WP_000813757.1.
- Deoxyuridine + phosphate <-> 2-Deoxy-D-ribose 1-phosphate + uracil in the cytoplasm. Deoxyuridine Phosphorylase (EC 2.4.2.1, 2.4.2.2, 2.4.2.3, 2.4.2.4), encoded by AYS72_RS06540 or WP_000725420.1 or WP_000187667.1.
- ATP + GDP <-> ADP + GTP in the cytoplasm. Nucleoside-Diphosphate Kinase (ATP:GDP) (EC 2.7.4.6), encoded by AYS72_RS02055 or WP_000813757.1.
- ATP + dIDP <-> ADP + dITP(4-) in the cytoplasm. Nucleoside-Diphosphate Kinase (ATP:DIDP) (EC 2.7.4.6), encoded by WP_000813757.1.
- ATP + IDP(3-) <-> ADP + ITP(3-) in the cytoplasm. Nucleoside-Diphosphate Kinase (ATP:IDP) (EC 2.7.4.6), encoded by AYS72_RS02055 or WP_000813757.1.
- ATP + Nucleoside phosphate <-> ADP + Nucleoside diphosphate in the cytoplasm. ATP:nucleoside-phosphate phosphotransferase, encoded by AYS72_RS03260 or gmk.
- H2O + Guanosine 3,5-bis(diphosphate) -> GDP + Diphosphate in the cytoplasm. guanosine-3,5-bis(diphosphate) 3-diphosphatase (EC 3.1.7.2), encoded by AYS72_RS05260.
- Adenosine + phosphate <-> Adenine + alpha-D-Ribose 1-phosphate in the cytoplasm. Purine-Nucleoside Phosphorylase (Adenosine) (EC 2.4.2.1), encoded by AYS72_RS06540 or WP_000187667.1 or WP_000725420.1.
- phosphate + xanthosine <-> alpha-D-Ribose 1-phosphate + Xanthine in the cytoplasm. Purine-Nucleoside Phosphorylase (Xanthosine) (EC 2.4.2.-, 2.4.2.1), encoded by AYS72_RS06540 or WP_000187667.1 or WP_000725420.1.
- ADP + Reduced thioredoxin -> dADP + H2O + Oxidized thioredoxin in the cytoplasm. Ribonucleoside-Diphosphate Reductase (ADP) (EC 1.17.4.1), encoded by AYS72_RS02230 or AYS72_RS04790.
- AMP + dATP <-> ADP + dADP in the cytoplasm. adenylate kinase (dATP), encoded by 992080.3.935_17.peg.
- dATP + GMP <-> dADP + GDP in the cytoplasm. guanylate kinase (GMPdATP) (EC 2.7.4.8), encoded by AYS72_RS03260 or gmk.
- ATP + dADP <-> ADP + dATP in the cytoplasm. Nucleoside-Diphosphate Kinase (ATP:dADP) (EC 2.7.4.6), encoded by AYS72_RS02055 or WP_000813757.1.
- ATP + dAMP(2-) <-> ADP + dADP in the cytoplasm. ATP:AMP Phosphotransferase Ec:2.7.4.11, encoded by AYS72_RS04500 or WP_000811284.1.
- GDP + Reduced thioredoxin -> dGDP + H2O + Oxidized thioredoxin in the cytoplasm. Ribonucleoside-Diphosphate Reductase (GDP) (EC 1.17.4.1), encoded by AYS72_RS02230 or AYS72_RS04790.
- Reduced thioredoxin + UDP -> dUDP + H2O + Oxidized thioredoxin in the cytoplasm. Ribonucleoside-Diphosphate Reductase (UDP) (EC 1.17.4.1), encoded by AYS72_RS02230 or AYS72_RS04790.
- ATP + H+ + sulfate -> 5-adenylyl sulfate(2-) + Diphosphate in the cytoplasm. Sulfate Adenylyltransferase (EC 2.7.7.4), encoded by 992080.3.1133_11.peg or 992080.3.2_11.peg or 992080.3.529_11.peg.
- dUMP + 5,10-Methylenetetrahydrofolate -> 7,8-Dihydrofolate + dTMP in the cytoplasm. Thymidylate Synthase (EC 2.1.1.45), no gene assigned.
- ATP + dTMP -> ADP + dTDP in the cytoplasm. DTMP Kinase (EC 2.7.4.12, 2.7.4.13, 2.7.4.9), encoded by AYS72_RS00360 or WP_000289720.1.
- AMP + dTTP <-> ADP + dTDP in the cytoplasm. adenylate kinase (dTTP), encoded by 992080.3.935_17.peg.
- ATP + dTDP <-> ADP + dTTP in the cytoplasm. Nucleoside-Diphosphate Kinase (ATP:dTDP) (EC 2.7.4.6), encoded by AYS72_RS02055 or WP_000813757.1.
- ATP + UMP <-> ADP + UDP in the cytoplasm. UMP Kinase (EC 2.7.4.14, 2.7.4.22, 2.7.4.4), encoded by WP_000811284.1 or AYS72_RS04500 or AYS72_RS03260 or gmk.
- L-aspartate + GTP + IMP -> N6-(1,2-Dicarboxyethyl)-AMP + GDP + 2 H+ + phosphate in the cytoplasm. Adenylosuccinate Synthase (EC 6.3.4.4), encoded by 992080.3.618.peg.
- ATP + GMP <-> ADP + GDP in the cytoplasm. Guanylate Kinase (GMP:ATP) (EC 2.7.4.8), encoded by AYS72_RS03260 or gmk or gmk or AYS72_RS03260.
- GMP + 2 H+ + NADPH -> IMP + NADP+ + Ammonium in the cytoplasm. GMP Reductase (EC 1.7.1.7), encoded by 992080.3.1177.peg.
- H2O + IMP + NAD+ -> H+ + NADH + Xanthosine 5-phosphate in the cytoplasm. IMP Dehydrogenase (EC 1.1.1.205), encoded by 992080.3.513_21.peg.
- ATP + L-glutamine + H2O + Xanthosine 5-phosphate -> AMP + L-glutamate + GMP + 2 H+ + Diphosphate in the cytoplasm. GMP Synthase (EC 6.3.5.2), encoded by 992080.3.1152_17.peg.

Genes: AYS72_RS01535, 992080.3.935_17.peg, AYS72_RS04500, WP_000811284.1, WP_000601310.1, AYS72_RS05550, 992080.3.618.peg, AYS72_RS03390, WP_000523102.1, AYS72_RS02270, gmk, AYS72_RS03260, AYS72_RS00360, WP_000289720.1, AYS72_RS06540, WP_000725420.1, WP_000187667.1, 992080.3.1177.peg, 992080.3.1152_17.peg, 992080.3.513_21.peg, AYS72_RS02055, WP_000813757.1, 992080.3.431_16.peg, AYS72_RS05260, AYS72_RS02230, AYS72_RS04790, 992080.3.1133_11.peg, 992080.3.2_11.peg, 992080.3.529_11.peg